Cardiolipin Biosynthesis CL(10:0/15:1(11Z)/16:0/23:1(9Z)) (PW004934)

Organism: Saccharomyces cerevisiae S288C
Source: YMDB

Proteins
Probable 1-acyl-sn-glycerol-3-phosphate acyltransferase (SLC1, YDL052C, P33333); Glycerol-3-phosphate O-acyltransferase 1 (GPT1, YBL011W, P32784); Glycerol-3-phosphate O-acyltransferase 2 (GPT2, YKR067W, P36148); Lysophospholipid acyltransferase (ALE1, YOR175C, Q08548); CDP-diacylglycerol--glycerol-3-phosphate 3-phosphatidyltransferase (PGS1, YCL004W, P25578); Phosphatidate cytidylyltransferase (CDS1, YBR029C, P38221); Cardiolipin synthase (CRD1, YDL142C, Q07560); Lipase 5 (TGL5, YOR081C, Q12043); Lipase 4 (TGL4, YKR089C, P36165); Phosphatidylglycerophosphatase GEP4, mitochondrial (GEP4, YHR100C, P38812); Taz1p (N1NWI7); Cld1p (N1P9W4); Mitochondrial distribution and morphology protein 35 (MDM35, YKL053C-A, O60200); Mitochondrial distribution and morphology protein 10 (MDM10, YAL010C, P18409); Maintenance of mitochondrial morphology protein 1 (MMM1, YLL006W, P41800); Mitochondrial distribution and morphology protein 34 (MDM34, YGL219C, P53083); Phosphatidate cytidylyltransferase, mitochondrial (TAM41, YGR046W, P53230); Protein UPS1, mitochondrial (UPS1, YLR193C, Q05776); Lysophosphatidic acid:oleoyl-CoA acyltransferase 1 (LOA1, YPR139C, Q06508); Mitochondrial distribution and morphology protein 12 (MDM12, YOL009C, Q92328)

Metabolites
Coenzyme A; Glycerol 3-phosphate; Pyrophosphate; LPA(16:0/0:0); Cytidine triphosphate; Palmityl-CoA; Dihydroxyacetone phosphate; Cytidine monophosphate; NADPH; NADP; hexadec-2-enoyl-CoA; palmitoyl-CoA; hydron; water; phosphate; PA(16:0/16:1(9Z)); CL(10:0/15:1(11Z)/16:0/23:1(9Z)); 1-MLCL(0:0/16:0/16:0/16:0); 2-MLCL(16:0/16:0/16:0/0:0); CDP-DG(10:0/15:1(11Z)); CDP-DG(16:0/23:1(9Z)); PA(10:0/15:1(11Z)); PGP(16:0/16:0); PG(16:0/16:0); Glycerone phosphate

Reactions of these enzymes among the pathway's metabolites
1. PA(10:0/15:1(11Z)) + Hydrogen Ion + Cytidine triphosphate => Pyrophosphate + CDP-DG(10:0/15:1(11Z)); enzyme: Phosphatidate cytidylyltransferase (CDS1), Phosphatidate cytidylyltransferase, mitochondrial (TAM41)
2. CDP-DG(10:0/15:1(11Z)) + Glycerol 3-phosphate => PGP(16:0/16:0) + Hydrogen Ion + Cytidine monophosphate; enzyme: CDP-diacylglycerol--glycerol-3-phosphate 3-phosphatidyltransferase (PGS1)
3. PGP(16:0/16:0) + water => phosphate + PG(16:0/16:0); enzyme: Phosphatidylglycerophosphatase GEP4, mitochondrial (GEP4)
4. PG(16:0/16:0) + CDP-DG(16:0/23:1(9Z)) => Cytidine monophosphate + Hydrogen Ion + CL(10:0/15:1(11Z)/16:0/23:1(9Z)); enzyme: Cardiolipin synthase (CRD1)
5. CL(10:0/15:1(11Z)/16:0/23:1(9Z)) => 1-MLCL(0:0/16:0/16:0/16:0); enzyme: Cld1p (N1P9W4)
6. 2-MLCL(16:0/16:0/16:0/0:0) => CL(10:0/15:1(11Z)/16:0/23:1(9Z)); enzyme: Taz1p (N1NWI7)